AGORA2 Streptococcus agalactiae CCUG 91: Exchange/demand reaction
Organism: Streptococcus agalactiae CCUG 91
472 reactions and 122 genes.

- ATP + H2O -> ADP + H+ + phosphate in the cytosol. Demand for ATP, Cytosolic, no gene assigned.
- -> DNA replication in the cytosol. DNA replication, encoded by SAG0049_RS119185 and SAG0049_RS116380 and SAG0049_RS120705 and unknown gene and (QOR44_RS07790 or SAG0049_RS113245) and SAG0049_RS115605 and (SAG0049_RS121180 or WP_001098484.1 or SAG0049_RS112715) and SAG0049_RS115515 and SAG0049_RS118880 and SAG0049_RS119285 and SAG0049_RS113125 and (SAG0049_RS113250 or WP_000221690.1) and SAG0049_RS111825 and (WP_001152975.1 or SAG0049_RS118785) and SAG0049_RS119785 and unknown gene and SAG0049_RS115610 and SAG0049_RS116100 and (SAG0049_RS114890 or WP_000246604.1) and (QOR44_RS03030 or SAG0049_RS121555 or gyrB) and (WP_000734875.1 or SAG0049_RS117545 or WP_000196869.1) and SAG0049_RS119480 and (SAG0049_RS111830 or dnaA).
- -> Protein biosynthesis in the cytosol. Protein biosynthesis, encoded by SAG0049_RS113895 and SAG0049_RS113795 and SAG0049_RS112905 and SAG0049_RS113790 and SAG0049_RS117890 and (SAG0049_RS112515 or SAG0049_RS113840) and SAG0049_RS113830 and SAG0049_RS112720 and SAG0049_RS113870 and SAG0049_RS120250 and SAG0049_RS114130 and SAG0049_RS121035 and SAG0049_RS113815 and SAG0049_RS116005 and SAG0049_RS118150 and SAG0049_RS118835 and SAG0049_RS113835 and SAG0049_RS112020 and SAG0049_RS119080 and SAG0049_RS113905 and SAG0049_RS115815 and SAG0049_RS119375 and SAG0049_RS116595 and SAG0049_RS112130 and SAG0049_RS114125 and SAG0049_RS113825 and SAG0049_RS113805 and SAG0049_RS113860 and SAG0049_RS112125 and SAG0049_RS117535 and SAG0049_RS112440 and SAG0049_RS114370 and SAG0049_RS113785 and SAG0049_RS112150 and SAG0049_RS112435 and SAG0049_RS111770 and unknown gene and SAG0049_RS113555 and SAG0049_RS113525 and SAG0049_RS114650 and SAG0049_RS117770 and SAG0049_RS112910 and SAG0049_RS113780 and SAG0049_RS118155 and SAG0049_RS117765 and SAG0049_RS112115 and SAG0049_RS119660 and SAG0049_RS117830 and SAG0049_RS113820 and SAG0049_RS112710 and SAG0049_RS113850 and SAG0049_RS113775 and SAG0049_RS113865 and SAG0049_RS113890 and SAG0049_RS119090 and SAG0049_RS111565 and SAG0049_RS116605 and unknown gene and SAG0049_RS120645 and SAG0049_RS119850 and SAG0049_RS112120 and SAG0049_RS111885 and SAG0049_RS112035 and SAG0049_RS112325 and SAG0049_RS116895 and SAG0049_RS114180 and SAG0049_RS113810 and SAG0049_RS111640 and SAG0049_RS114155 and SAG0049_RS113770 and SAG0049_RS116205 and (fmt or SAG0049_RS116375) and SAG0049_RS112900 and SAG0049_RS113845 and SAG0049_RS113855 and SAG0049_RS113800 and SAG0049_RS117840.
- -> RNA transcription in the cytosol. RNA transcription, encoded by SAG0049_RS119810 and SAG0049_RS117985 and SAG0049_RS119805 and SAG0049_RS119790 and SAG0049_RS117920 and unknown genes and SAG0049_RS121295 and (rpoD or SAG0049_RS117550) and (WP_000754611.1 or SAG0049_RS121440) and SAG0049_RS113900 and SAG0049_RS114360 and SAG0049_RS114355.
Boundary reactions, cytosol, leaves the system: 5-deoxyribose; 5-Methylthio-D-ribose; Hydroquinone; Sodium; Biotin; 5-Deoxyadenosine; teichuronic acid (GlcA + GalNac, 45 repeating unit).
Boundary reactions, cytosol, both ways: 4,5-dihydroxy-2,3-pentanedione; Produced biomass; Peptidoglycan polymer (n-1 subunits); Sulfur.
Boundary reactions, extracellular space, both ways: 1-hydroxy S-ibuprofen; 1-hydroxy S-ibuprofen-glucuronide; 1-OH-midazolam-glucuronide; 1-OH-midazolam; meso-2,6-Diaminoheptanedioate; 2-hydroxy-atorvastatin-acid / ortho-hydroxy-atorvastatin acid; 2-hydroxy-atorvastatin-acyl-glucuronide; 2-hydroxy-atorvastatin-lactone / ortho-hydroxy-atorvastatin lactone; 2-hydroxy-atorvastatin-lactone-glucuronide; 2-hydroxy-S-ibuprofen; 2-hydroxy S-ibuprofen-glucuronide; 2-Hydroxycarbamazepine; 2-Hydroxy Carbamazepine Glucuronide; 2-Hydroxymetronidazole; 2-Hydroxymetronidazole Glucuronide; 3-hydroxy S-ibuprofen; 3-hydroxy S-ibuprofen-glucuronide; 3-methoxy-acetaminophen; 3-Hydroxycarbamazepine; 3-Hydroxy Carbamazepine Glucuronide; 3-Hydroxydesloratadine; 3-Hydroxydesloratadine Glucuronide; 3-Hydroxy N-Desethylamiodarone (3-Hydroxy_MDEA) (M8); 3-Hydroxy N-Desethylamiodarone Glucuronide (3-Hydroxy_MDEA_Glc) (M15); 3-Hydroxymorphinan; 3-Hydroxymorphinan O-Glucuronide; 4-Amino-5-hydroxymethyl-2-methylpyrimidine; 4-Dehydroxytempol; 4-Dehydroxytempol 1-O-Glucuronide; 4-OH-midazolam-glucuronide; 4-Hydroxydiclofenac; 4-Hydroxydiclofenac Glucuronide; 4-Hydroxybenzyl Ketoprofen; 4-Hydroxybenzyl Ketoprofen Glucuronide; 4-Hydroxy Levamisole (M1); 4-Hydroxy Levamisole Glucuronide; 4-Hydroxymethamphetamine; 4-Hydroxymethamphetamine Glucuronide; 4-Hydroxypropanolol; 4-Hydroxypropranolol Glucuronide; 4-Hydroxytriazolam; 4-Hydroxy Triazolam Glucuronide; 4-Hydroxyvoriconazole; 4-Hydroxyvoriconazole Glucuronide; 4-OH-midazolam; 5-Hydroxy-Sulfapyridine; 5-Hydroxy-Sulfapyridine-O-Glucuronide; 5-hydroxy-fluvastatin; 5-hydroxy-fluvastatin-glucuronide; 6-beta-OH-gliclazide; 6-beta-OH-gliclazide-glucuronide; 6-hydroxy-fluvastatin; 6-hydroxy-fluvastatin-glucuronide; 7-beta-OH-gliclazide; 7-beta-OH-gliclazide-glucuronide; 7-hydroxy-Efavirenz; 7-hydroxy-Efavirenz Glucuronide; 8,14-Dihydroxyefavirenz; 8,14-Dihydroxyefavirenz Glucuronide; 8-hydroxy-Efavirenz; 8-hydroxy-Efavirenz Glucuronide; chenodeoxycholate; N-Hydroxylated Phenacetin; N-Hydroxylated Phenacetin Glucuronide; R-6-Hydroxywarfarin; R-6-Hydroxywarfarin Glucuronate; R-7-Hydroxywarfarin; R-7-Hydroxy Warfarin Glucuronate; R-8-Hydroxywarfarin; R-8-Hydroxywarfarin Glucuronate; S-4-Hydroxywarfarin; S-4-Hydroxywarfarin Glucuronate; S-6-Hydroxywarfarin; S-6-Hydroxywarfarin Glucuronate; Acetate; Acetyl 4-Aminobenzoylglycine; Acetyl 4-Aminobenzoylglycine Glucuronide; Acetaldehyde; N-acetyl-D-glucosamine; acetaminophen/ paracetamol; Acetaminophen Glucuronide; Acetaminophen glucuronide; N-acetylneuraminate; (R)-Acetoin; Adenine; Adenosylcobalamin; L-alanine; L-alanyl-L-aspartate; L-alanyl-L-glutamine; L-alanyl-L-glutamate; L-alanylglycine; L-alanyl-L-histidine; L-alanyl-L-leucine; L-alanyl-L-threonine; 4-Hydroxyalprazolam; 4-Hydroxyalprazolam Glucuronide; Alpha-Hydroxyalprazolam; Alpha-Hydroxyalprazolam Glucuronide; Desmethylalfentanil (AM14); Desmethylalfentanil Glucuronide (AM14 Glucuronide); AM1c (cyclosporine); AM1c-glucuronide (cyclosporine); N-(4-Hydroxyphenyl)Propanamide (AM5); N-(4-Hydroxyphenyl)Propanamide Glucuronide (AM5 Glucuronide); Desmethylnoralfentanil (AM6); Desmethylnoralfentanil Glucuronide (AM6 Glucuronide); Amiodarone; Carboxylamiodarone (M12); Carboxylamiodarone Glucuronide (M19); Amiodarone Glucuronide (M16); 4-Aminobenzoylglycine; 4-Aminobenzoylglycine Glucuronide; Oxidation Product Of M3 M6; Amantadine M6 Glucuronide; L-arabinose; Arbutin; L-arginine; Arsenobetaine; L-asparagine; L-aspartate; atorvastatin-acid; atorvastatin-acyl-glucuronide / G2; atorvastatin-ether-glucuronide -G1; atorvastatin-lactone; atorvastatin-lactone-ether-glucuronide / G3; (Bis-(P-Hydroxyphenyl)-Pyridyl-2-Methane; Bis-(P-Hydroxy-Phenyl)-Pyridyl-2-Methane Glucuronide; BILR 355; BILR M10; BILR M12; BILR M14; BILR M15; BILR M16; BILR M7; Bosentan; Bosentan Glucuronide; Biotin; benzoate; Benzoic Acid Glucuronide; calcium(2+); S-carboxy ibuprofen; S-carboxy ibuprofen glucuronide; Carbamazepine; Carbamazepine Glucuronide; Cadmium; CD6168; CD6168 Glucuronide; cellobiose; L-cysteinylglycine; Chloramphenicol.
Boundary reactions, extracellular space, both ways: Chloramphenicol 3-Glucuronide; Choline; Cholate; Choline sulfate; Citrate; Chloride; Celecoxib; Carboxycelecoxib; Carboxycelecoxib Glucuronide; Celecoxib Glucuronide; Clopidogrel Carboxylic Acid; Clopidogrel Acyl-Beta-D-Glucuronide; Carbon dioxide; Co2+; L-Carnitine; cerivastatin-M1; cerivastatin-M23; crotonobetaine; Cu2+; cerivastatin-M1-glucuronide; cerivastatin-M23-glucuronide; L-cysteine; Deaminated Amiodarone (M5); Deaminated Amiodarone Glucuronide (M14); Diclofenac; Diclofenac Acyl Glucuronide; deoxycholic acid; Di-N-Desethylamiodarone (DDEA); Di-N-Desethylamiodarone Glucuronide Conjugate (DDEA_Glc); Desmethylastemizole; Desmethylastemozole Glucuronide; Gemcitabine; 2,2-Difluorodeoxyuridine; glycochenodeoxycholate; 1,4-Dihydroxy-2-naphthoate; Diacetyl; Digoxin; Digoxin 16-Glucuronide; Deleobuvir; Deleobuvir Glucuronide; 5-O-Desmethyl Donepezil; 6-O-Desmethyldonepezil; Donepezil Metabolite M11; Donepezil Metabolite M12; Donepezil Metabolite M13; Donepezil Metabolite M14; Donepezil Metabolite M9; Etravarine Dihydroxylated (M4, M5, M6); Etravarine Dihydroxylated Glucuronide; Dihydroxyvoriconazole; Dihydroxyvoriconazole Glucuronide; 2-deoxy-D-ribose; Dextrorphan; Dextrorphan O-Glucuronide; Efavirenz; Efavirenz Glucuronide; Eltrombopag; Eltrombopag Glucuronide (M2); Eltrombopag M3 (Glucuronide Conjugate); Eltrombopag M4 (Glucuronide Conjugate); Estradiol c; Estriol c; Estrone cytosol; Ethanol; Ezetimibe; Ezetimibe Glucuronide; Fe2+; Fe3+; Ferrichrome; Formate; D-Fructose; fluvastatin; fluvstatin-glucuronide; des-isopropyl-dihydro-fluvastatin-tetranor; des-isopropyl-dihydro-fluvastatin-tetranor-glucuronide; D-Galactose; galactitol; D-Glucosamine; gamma-butyrobetaine; glycocholate; glucuronide-conjugate of 3-methoxy-acetaminophen; D-glucose; D-glucuronate; L-glutamine; Galantamine; Galantamine Glucuronide; L-glutamate; Glycine; Glycyl-L-asparagine; Glycyl-L-aspartate; glycine betaine; Glycerol; Glycerol 3-phosphate; Gly-Cys; Glycyl-L-glutamine; Glycyl-L-glutamate; Glycylleucine; Glycyl-L-methionine; Glycylphenylalanine; Glycylproline; Glycyl-L-tyrosine; Gemfibrozil; Gemfibrozil 1-O-Beta-Glucuronide; Gemfibrozil M1 (4-Ring Hydroxylated Metabolite); Gemfibrozil M2 (Benzyl Alcohol Metabolite); Gemfibrozil M3 (Benzoic Acid Metabolite); M3 Glucuronide; M2 Glucuronide; M1 Glucuronide; glucuronide-thiomethyl-acetaminophen conjugate; proton; Water; Hydrogen sulfide; Hg2+; L-histidine; Hesperetin; Hesperetin 3,7-Diglucuronide; Hesperetin 3-O-Glucuronide (Aglycone Of Hesperidin); Hesperetin 3-O-Sulfate; Hesperetin 3-O-Glucuronide 7-Sulfate; Hesperetin 7-O-Glucuronide (Aglycone Of Hesperidin); Hesperetin 7-O-Sulfate; Hesperetin 7-O-Glucuronide 3-Sulfate; ibuprofen-S; ibuprofen acyl glucuronide; L-isoleucine; Indomethacin; Indomethacin Glucuronide; Indinavir; Indanyl Glucuronide M1; Isosorbide 5-Mononitrate; Isosorbide 5-Mononitrate 2-Beta-D-Glucuronide; potassium; Ketoprofen (2-(3-Benzoylphenyl)Propionic Acid); Ketoprofen Glucuronide; D-lactate; L-lactate; L-leucine; Losartan-E3174/ losartan-M6; Losartan; Losartan-N1-glucuronide; Losartan-M4 (glucuronide derivative); Losartan-N2-glucuronide / Losartan-M7; L-lysine; Maltose; Maltohexaose; maltotriose; D-Mannose; Midazolam; Midazolam Glucuronide.
Boundary reactions, extracellular space, both ways: Midazolam-Glucuronide; D-Methionine; L-methionine; L-methionyl-L-alanine; L-methionine-R-sulfoxide; L-Methionine Sulfoxide; magnesium; Misonidazole; Misonidazole Glucuronide; Mn2+; D-Mannitol; Menaquinone 7; Menaquinone 8; Morphine; Morphine 3-Glucuronide; Morphine 6-Glucuronide; Metronidazole; Metronidazole Beta-D-Glucuronide; Sodium; Nicotinate; Ammonium; Nisoldipine (M5); Nisoldipine (M5) Glucuronide; Norverapamil; Norverapamil Glucuronide; O2; O-Desmethylepigalantamine; O-Desmethylepigalantamine Glucuronide; O-Desmethylgalantamine; O-Desmethylgalantamine Glucuronide; Etravarine Monohydroxylated (M1, M2, M3); Etravarine Monohydroxylated Glucuronide (M7); P-Hydroxyphenobarbital; Phenobarbital O-Glucuronide; Ornithine; Lead; L-phenylalanine; Protoheme; p-hydroxyphenylpropionic acid; 3-(3-Hydroxyphenyl)Propionate Glucuronide; Phenacetin Glucuronide; hydrogenphosphate; (R)-Pantothenate; L-proline; Probenecid; Probenecid Acyl Beta-D-Glucuronide; Prontosil; Prontosil Glucuronide; Propranolol; Propranolol Glucuronide; Paroxetine Mi; Paroxetine Mii; Paroxetine Mii Glucuronide; Paroxetine Mi Glucuronide; Putrescine; pitavastatin; pitavastatin-glucuronide; pullulan (n=1200 repeat units, alpha-1,4 and alph-1,6 bounds); pravastatin; pravastatin glucuronide; Ubiquinone-8; R406; Lactam N-Glucuronide Of R406; R529; Glucuronide R529; Regorafenib; Repaglinide; Repaglinide Acyl-Beta-D-Glucuronide; D-ribose; Riboflavin; SKF 104557 (N-Despropyl Ropinirole); SKF 104557 Carbamyl Glucuronide; SKF 96990; SKF 96990 Glucuronide; Hydroxy Ropinirole; SKF 89124 Glucuronide; rosuvastatin; rosuvastatin-glucuronide; Salicin; Sb-611855 (Intermediate Of M3); Sb_Y (Intermediate Of M4); D-glucitol; SCH 488128; SCH 57871; SCH 57871 Glucuronide; L-serine; Nw 1689 (N-Dealkylated Safinamide); Nw 1689 Acyl Glucuronide; Sulfathiazole; Sulfathiazole Glucuronide; simvastatin-acyl-glucuronide; 2-Sulfamoylacetylphenol; 2-Sulfamoylacetylphenol Glucuronide; simvastatin dihydroxy acid form; SN-38; SN38 glucuronide; sulfate; Spermidine; Sulfinpyrazone; Sulfinpyrazone Glucuronide; Sulfinpyrazone Sulfone; Sulfinpyrazone Sulfone Glucuronide; Sitagliptin; Sitagliptin M3 (Ether Glucuronide Conjugate Of A Hydroxylated Derivative); Sitagliptin M4 (N-Carbomyl Glucuronide Conjugate); Succinate; Sucrose; N-(2-Methyl-3-Chlorophenyl)-Anthranilic Acid; Taurine; taurocholate; taurochenodeoxycholate; Taurodeoxycholic acid; Troglitazone; Troglitazone Glucuronide; Thiamin; L-threonine; thiomethyl-sulphoxide-conjugate-acetaminophen; Tolfenamic Acid; Tolfenamic Acid 1A; Tolfenamic Acid 1B; Tolfenamic Acid 1X; Tolfenamic Acid 2; Tolfenamic Acid 2A; Tolfenamic Acid 3; Tolfenamic Acid 4; N-(2-Hydroxymethyl-3-Chlorophenyl)-Anthranilic Acid; N-(2-Hydroxymethyl-3-Chloro-4-Hydroxyphenyl)-Anthranilic Acid; N-(2-Formyl-3-Chlorophenyl) Anthranilic Acid; N-(2-Methyl-3- Chloro-4-Hydroxyphenyl)-Anthranilic Acid; Tolfenamic Acid M4A; N-(2-Methyl-3-Chloro-5-Hydroxyphenyl)-Anthranilic Acid; Tolfenamic Acid M5A; Tolfenamic Acid M5B; N-(2-Carboxy-3-Chlorophenyl)-Anthranilic Acid; N-(2-Methyl-3-Chloro-4-Metoxyphenyl)-Anthranilic Acid; Telmisartan; Telmisartan Glucuronide; thiomethyl-conjugate-acetaminophen; Tolcapone; Tolcapone N-Acetyl Amino Metabolite; Tolcapone N-Acetyl Amino Glucuronide; Tolcapone Amine Derivative; Tolcapone Amine Glucuronide; Tolcapone 3-Beta-D-Glucuronide; Tempol 1-O-Glucuronide And 4-O-Glucoside; Tempol 4-O-Glucoside; Tempol 4-O-Glucuronide; Tempol Hydroxylamine; Trehalose; L-tryptophan.
Boundary reactions, extracellular space, both ways: thiomethyl-sulphoxide-acetaminophen-glucuronide; L-tyrosine; uracil; Urea; L-valine; Xanthine; Zinc.